Transport [c, e] in Saccharomyces cerevisiae S288C (part 2 of 4)
Subsystem of RBA model of TFA model of The Consensus Genome-Scale Metabolic Model of Yeast (SchubertP/DeleteriousGenes), a genome-scale metabolic model of Saccharomyces cerevisiae S288C. It holds 625 reactions and 118 genes.

- D-fructose [extracellular] -> D-fructose [cytoplasm] + flux forward coupling for R_FRUt2 [cytoplasm] + fwd efficiency FRUt2_iso8_enzyme [cytoplasm]. D-fructose transport (iso8), encoded by HXT1. MetaNetX MNXR99664.
- D-fructose [extracellular] -> D-fructose [cytoplasm] + flux forward coupling for R_FRUt2 [cytoplasm] + fwd efficiency FRUt2_iso9_enzyme [cytoplasm]. D-fructose transport (iso9), encoded by HXT5. MetaNetX MNXR99664.
- D-fructose [extracellular] -> D-fructose [cytoplasm] + flux forward coupling for R_FRUt2 [cytoplasm] + fwd efficiency FRUt2_iso10_enzyme [cytoplasm]. D-fructose transport (iso10), encoded by HXT8. MetaNetX MNXR99664.
- D-fructose [extracellular] -> D-fructose [cytoplasm] + flux forward coupling for R_FRUt2 [cytoplasm] + fwd efficiency FRUt2_iso11_enzyme [cytoplasm]. D-fructose transport (iso11), encoded by HXT9. MetaNetX MNXR99664.
- D-fructose [extracellular] -> D-fructose [cytoplasm] + flux forward coupling for R_FRUt2 [cytoplasm] + fwd efficiency FRUt2_iso12_enzyme [cytoplasm]. D-fructose transport (iso12), encoded by HXT16. MetaNetX MNXR99664.
- D-fructose [extracellular] -> D-fructose [cytoplasm] + flux forward coupling for R_FRUt2 [cytoplasm] + fwd efficiency FRUt2_iso13_enzyme [cytoplasm]. D-fructose transport (iso13), encoded by HXT2. MetaNetX MNXR99664.
- D-fructose [extracellular] -> D-fructose [cytoplasm] + flux forward coupling for R_FRUt2 [cytoplasm] + fwd efficiency FRUt2_iso14_enzyme [cytoplasm]. D-fructose transport (iso14), encoded by HXT17. MetaNetX MNXR99664.
- D-fructose [extracellular] -> D-fructose [cytoplasm] + flux forward coupling for R_FRUt2 [cytoplasm] + fwd efficiency FRUt2_iso15_enzyme [cytoplasm]. D-fructose transport (iso15), encoded by HXT11. MetaNetX MNXR99664.
- D-galactose [extracellular] + H+ [extracellular] -> D-galactose [cytoplasm] + H+ [cytoplasm] + flux forward coupling for R_GALt2 [cytoplasm] + fwd efficiency GALt2_iso1_enzyme [cytoplasm]. D-galactose transport (iso1), encoded by HXT10. MetaNetX MNXR100026.
- D-galactose [extracellular] + H+ [extracellular] -> D-galactose [cytoplasm] + H+ [cytoplasm] + flux forward coupling for R_GALt2 [cytoplasm] + fwd efficiency GALt2_iso2_enzyme [cytoplasm]. D-galactose transport (iso2), encoded by HXT9. MetaNetX MNXR100026.
- D-galactose [extracellular] + H+ [extracellular] -> D-galactose [cytoplasm] + H+ [cytoplasm] + flux forward coupling for R_GALt2 [cytoplasm] + fwd efficiency GALt2_iso3_enzyme [cytoplasm]. D-galactose transport (iso3), encoded by GAL2. MetaNetX MNXR100026.
- D-galactose [extracellular] + H+ [extracellular] -> D-galactose [cytoplasm] + H+ [cytoplasm] + flux forward coupling for R_GALt2 [cytoplasm] + fwd efficiency GALt2_iso4_enzyme [cytoplasm]. D-galactose transport (iso4), encoded by HXT14. MetaNetX MNXR100026.
- D-galactose [extracellular] + H+ [extracellular] -> D-galactose [cytoplasm] + H+ [cytoplasm] + flux forward coupling for R_GALt2 [cytoplasm] + fwd efficiency GALt2_iso5_enzyme [cytoplasm]. D-galactose transport (iso5), encoded by HXT11. MetaNetX MNXR100026.
- D-glucose [extracellular] -> D-glucose [cytoplasm] + flux forward coupling for R_GLCt1 [cytoplasm] + fwd efficiency GLCt1_iso1_enzyme [cytoplasm]. glucose transport (iso1), encoded by HXT15. PMID 10618490. MetaNetX MNXR100188.
- D-glucose [extracellular] -> D-glucose [cytoplasm] + flux forward coupling for R_GLCt1 [cytoplasm] + fwd efficiency GLCt1_iso2_enzyme [cytoplasm]. glucose transport (iso2), encoded by MPH2. PMID 10618490. MetaNetX MNXR100188.
- D-glucose [extracellular] -> D-glucose [cytoplasm] + flux forward coupling for R_GLCt1 [cytoplasm] + fwd efficiency GLCt1_iso3_enzyme [cytoplasm]. glucose transport (iso3), encoded by HXT7. PMID 10618490. MetaNetX MNXR100188.
- D-glucose [extracellular] -> D-glucose [cytoplasm] + flux forward coupling for R_GLCt1 [cytoplasm] + fwd efficiency GLCt1_iso4_enzyme [cytoplasm]. glucose transport (iso4), encoded by HXT6. PMID 10618490. MetaNetX MNXR100188.
- D-glucose [extracellular] -> D-glucose [cytoplasm] + flux forward coupling for R_GLCt1 [cytoplasm] + fwd efficiency GLCt1_iso5_enzyme [cytoplasm]. glucose transport (iso5), encoded by HXT3. PMID 10618490. MetaNetX MNXR100188.
- D-glucose [extracellular] -> D-glucose [cytoplasm] + flux forward coupling for R_GLCt1 [cytoplasm] + fwd efficiency GLCt1_iso6_enzyme [cytoplasm]. glucose transport (iso6), encoded by CIN10. PMID 10618490. MetaNetX MNXR100188.
- D-glucose [extracellular] -> D-glucose [cytoplasm] + flux forward coupling for R_GLCt1 [cytoplasm] + fwd efficiency GLCt1_iso7_enzyme [cytoplasm]. glucose transport (iso7), encoded by STL1. PMID 10618490. MetaNetX MNXR100188.
- D-glucose [extracellular] -> D-glucose [cytoplasm] + flux forward coupling for R_GLCt1 [cytoplasm] + fwd efficiency GLCt1_iso8_enzyme [cytoplasm]. glucose transport (iso8), encoded by HXT13. PMID 10618490. MetaNetX MNXR100188.
- D-glucose [extracellular] -> D-glucose [cytoplasm] + flux forward coupling for R_GLCt1 [cytoplasm] + fwd efficiency GLCt1_iso9_enzyme [cytoplasm]. glucose transport (iso9), encoded by HXT10. PMID 10618490. MetaNetX MNXR100188.
- D-glucose [extracellular] -> D-glucose [cytoplasm] + flux forward coupling for R_GLCt1 [cytoplasm] + fwd efficiency GLCt1_iso10_enzyme [cytoplasm]. glucose transport (iso10), encoded by HXT4. PMID 10618490. MetaNetX MNXR100188.
- D-glucose [extracellular] -> D-glucose [cytoplasm] + flux forward coupling for R_GLCt1 [cytoplasm] + fwd efficiency GLCt1_iso11_enzyme [cytoplasm]. glucose transport (iso11), encoded by HXT1. PMID 10618490. MetaNetX MNXR100188.
- D-glucose [extracellular] -> D-glucose [cytoplasm] + flux forward coupling for R_GLCt1 [cytoplasm] + fwd efficiency GLCt1_iso12_enzyme [cytoplasm]. glucose transport (iso12), encoded by HXT5. PMID 10618490. MetaNetX MNXR100188.
- D-glucose [extracellular] -> D-glucose [cytoplasm] + flux forward coupling for R_GLCt1 [cytoplasm] + fwd efficiency GLCt1_iso13_enzyme [cytoplasm]. glucose transport (iso13), encoded by HXT8. PMID 10618490. MetaNetX MNXR100188.
- D-glucose [extracellular] -> D-glucose [cytoplasm] + flux forward coupling for R_GLCt1 [cytoplasm] + fwd efficiency GLCt1_iso14_enzyme [cytoplasm]. glucose transport (iso14), encoded by HXT9. PMID 10618490. MetaNetX MNXR100188.
- D-glucose [extracellular] -> D-glucose [cytoplasm] + flux forward coupling for R_GLCt1 [cytoplasm] + fwd efficiency GLCt1_iso15_enzyme [cytoplasm]. glucose transport (iso15), encoded by HXT16. PMID 10618490. MetaNetX MNXR100188.
- D-glucose [extracellular] -> D-glucose [cytoplasm] + flux forward coupling for R_GLCt1 [cytoplasm] + fwd efficiency GLCt1_iso16_enzyme [cytoplasm]. glucose transport (iso16), encoded by MPH3. PMID 10618490. MetaNetX MNXR100188.
- D-glucose [extracellular] -> D-glucose [cytoplasm] + flux forward coupling for R_GLCt1 [cytoplasm] + fwd efficiency GLCt1_iso17_enzyme [cytoplasm]. glucose transport (iso17), encoded by GAL2. PMID 10618490. MetaNetX MNXR100188.
- D-glucose [extracellular] -> D-glucose [cytoplasm] + flux forward coupling for R_GLCt1 [cytoplasm] + fwd efficiency GLCt1_iso18_enzyme [cytoplasm]. glucose transport (iso18), encoded by HXT2. PMID 10618490. MetaNetX MNXR100188.
- D-glucose [extracellular] -> D-glucose [cytoplasm] + flux forward coupling for R_GLCt1 [cytoplasm] + fwd efficiency GLCt1_iso19_enzyme [cytoplasm]. glucose transport (iso19), encoded by HXT17. PMID 10618490. MetaNetX MNXR100188.
- D-glucose [extracellular] -> D-glucose [cytoplasm] + flux forward coupling for R_GLCt1 [cytoplasm] + fwd efficiency GLCt1_iso20_enzyme [cytoplasm]. glucose transport (iso20), encoded by HXT11. PMID 10618490. MetaNetX MNXR100188.
- H+ [extracellular] + L-glutamine [extracellular] -> H+ [cytoplasm] + L-glutamine [cytoplasm] + flux forward coupling for R_GLNt2r [cytoplasm] + fwd efficiency GLNt2r_iso1_enzyme [cytoplasm]. L-glutamine transport (iso1), encoded by AGP1. MetaNetX MNXR100260.
- H+ [extracellular] + L-glutamine [extracellular] -> H+ [cytoplasm] + L-glutamine [cytoplasm] + flux forward coupling for R_GLNt2r [cytoplasm] + fwd efficiency GLNt2r_iso2_enzyme [cytoplasm]. L-glutamine transport (iso2), encoded by GNP1. MetaNetX MNXR100260.
- H+ [extracellular] + L-glutamine [extracellular] -> H+ [cytoplasm] + L-glutamine [cytoplasm] + flux forward coupling for R_GLNt2r [cytoplasm] + fwd efficiency GLNt2r_iso3_enzyme [cytoplasm]. L-glutamine transport (iso3), encoded by GAP1. MetaNetX MNXR100260.
- H+ [extracellular] + L-glutamine [extracellular] -> H+ [cytoplasm] + L-glutamine [cytoplasm] + flux forward coupling for R_GLNt2r [cytoplasm] + fwd efficiency GLNt2r_iso4_enzyme [cytoplasm]. L-glutamine transport (iso4), encoded by DIP5. MetaNetX MNXR100260.
- H+ [extracellular] + L-glutamate [extracellular] -> H+ [cytoplasm] + L-glutamate [cytoplasm] + flux forward coupling for R_GLUt2r [cytoplasm] + fwd efficiency GLUt2r_iso1_enzyme [cytoplasm]. L-glutamate transport (iso1), encoded by AGP1. MetaNetX MNXR100300.
- H+ [extracellular] + L-glutamate [extracellular] -> H+ [cytoplasm] + L-glutamate [cytoplasm] + flux forward coupling for R_GLUt2r [cytoplasm] + fwd efficiency GLUt2r_iso2_enzyme [cytoplasm]. L-glutamate transport (iso2), encoded by AGP3. MetaNetX MNXR100300.
- H+ [extracellular] + L-glutamate [extracellular] -> H+ [cytoplasm] + L-glutamate [cytoplasm] + flux forward coupling for R_GLUt2r [cytoplasm] + fwd efficiency GLUt2r_iso3_enzyme [cytoplasm]. L-glutamate transport (iso3), encoded by GAP1. MetaNetX MNXR100300.
- H+ [extracellular] + L-glutamate [extracellular] -> H+ [cytoplasm] + L-glutamate [cytoplasm] + flux forward coupling for R_GLUt2r [cytoplasm] + fwd efficiency GLUt2r_iso4_enzyme [cytoplasm]. L-glutamate transport (iso4), encoded by DIP5. MetaNetX MNXR100300.
- H+ [extracellular] + L-glycine [extracellular] + rev efficiency GLYt2r_iso1_enzyme [cytoplasm] <-> H+ [cytoplasm] + L-glycine [cytoplasm] + fwd efficiency GLYt2r_iso1_enzyme [cytoplasm]. glycine transport (iso1), encoded by AGP1. PMID 9573211. MetaNetX MNXR100368.
- H+ [extracellular] + L-glycine [extracellular] + rev efficiency GLYt2r_iso2_enzyme [cytoplasm] <-> H+ [cytoplasm] + L-glycine [cytoplasm] + fwd efficiency GLYt2r_iso2_enzyme [cytoplasm]. glycine transport (iso2), encoded by GAP1. PMID 9573211. MetaNetX MNXR100368.
- H+ [extracellular] + L-glycine [extracellular] + rev efficiency GLYt2r_iso3_enzyme [cytoplasm] <-> H+ [cytoplasm] + L-glycine [cytoplasm] + fwd efficiency GLYt2r_iso3_enzyme [cytoplasm]. glycine transport (iso3), encoded by TAT2. PMID 9573211. MetaNetX MNXR100368.
- H+ [extracellular] + L-glycine [extracellular] + rev efficiency GLYt2r_iso4_enzyme [cytoplasm] <-> H+ [cytoplasm] + L-glycine [cytoplasm] + fwd efficiency GLYt2r_iso4_enzyme [cytoplasm]. glycine transport (iso4), encoded by PUT4. PMID 9573211. MetaNetX MNXR100368.
- H+ [extracellular] + L-glycine [extracellular] + rev efficiency GLYt2r_iso5_enzyme [cytoplasm] <-> H+ [cytoplasm] + L-glycine [cytoplasm] + fwd efficiency GLYt2r_iso5_enzyme [cytoplasm]. glycine transport (iso5), encoded by DIP5. PMID 9573211. MetaNetX MNXR100368.
- guanine [extracellular] + H+ [extracellular] -> guanine [cytoplasm] + H+ [cytoplasm] + flux forward coupling for R_GUAt2r [cytoplasm] + fwd efficiency GUAt2r_iso1_enzyme [cytoplasm]. guanine transport (iso1), encoded by FCY2. MetaNetX MNXR100466.
- guanine [extracellular] + H+ [extracellular] -> guanine [cytoplasm] + H+ [cytoplasm] + flux forward coupling for R_GUAt2r [cytoplasm] + fwd efficiency GUAt2r_iso2_enzyme [cytoplasm]. guanine transport (iso2), encoded by FCY21. MetaNetX MNXR100466.
- guanine [extracellular] + H+ [extracellular] -> guanine [cytoplasm] + H+ [cytoplasm] + flux forward coupling for R_GUAt2r [cytoplasm] + fwd efficiency GUAt2r_iso3_enzyme [cytoplasm]. guanine transport (iso3), encoded by FCY22. MetaNetX MNXR100466.
- H2O [extracellular] + rev efficiency H2Ot_iso1_enzyme [cytoplasm] <-> H2O [cytoplasm] + fwd efficiency H2Ot_iso1_enzyme [cytoplasm]. water diffusion (iso1), encoded by AQY2. PMID 9765289. MetaNetX MNXR98641.
- H2O [extracellular] + rev efficiency H2Ot_iso2_enzyme [cytoplasm] <-> H2O [cytoplasm] + fwd efficiency H2Ot_iso2_enzyme [cytoplasm]. water diffusion (iso2), encoded by AQY1. PMID 9765289. MetaNetX MNXR98641.
- H+ [extracellular] + L-histidine [extracellular] -> H+ [cytoplasm] + L-histidine [cytoplasm] + flux forward coupling for R_HISt2r [cytoplasm] + fwd efficiency HISt2r_iso1_enzyme [cytoplasm]. L-histidine transport (iso1), encoded by TAT1. MetaNetX MNXR100645.
- H+ [extracellular] + L-histidine [extracellular] -> H+ [cytoplasm] + L-histidine [cytoplasm] + flux forward coupling for R_HISt2r [cytoplasm] + fwd efficiency HISt2r_iso2_enzyme [cytoplasm]. L-histidine transport (iso2), encoded by HIP1. MetaNetX MNXR100645.
- H+ [extracellular] + L-histidine [extracellular] -> H+ [cytoplasm] + L-histidine [cytoplasm] + flux forward coupling for R_HISt2r [cytoplasm] + fwd efficiency HISt2r_iso3_enzyme [cytoplasm]. L-histidine transport (iso3), encoded by GAP1. MetaNetX MNXR100645.
- H+ [extracellular] + L-isoleucine [extracellular] -> H+ [cytoplasm] + L-isoleucine [cytoplasm] + flux forward coupling for R_ILEt2r [cytoplasm] + fwd efficiency ILEt2r_iso1_enzyme [cytoplasm]. L-isoleucine transport (iso1), encoded by BAP2. MetaNetX MNXR100822.
- H+ [extracellular] + L-isoleucine [extracellular] -> H+ [cytoplasm] + L-isoleucine [cytoplasm] + flux forward coupling for R_ILEt2r [cytoplasm] + fwd efficiency ILEt2r_iso2_enzyme [cytoplasm]. L-isoleucine transport (iso2), encoded by TAT1. MetaNetX MNXR100822.
- H+ [extracellular] + L-isoleucine [extracellular] -> H+ [cytoplasm] + L-isoleucine [cytoplasm] + flux forward coupling for R_ILEt2r [cytoplasm] + fwd efficiency ILEt2r_iso3_enzyme [cytoplasm]. L-isoleucine transport (iso3), encoded by AGP1. MetaNetX MNXR100822.
- H+ [extracellular] + L-isoleucine [extracellular] -> H+ [cytoplasm] + L-isoleucine [cytoplasm] + flux forward coupling for R_ILEt2r [cytoplasm] + fwd efficiency ILEt2r_iso4_enzyme [cytoplasm]. L-isoleucine transport (iso4), encoded by BAP3. MetaNetX MNXR100822.
- H+ [extracellular] + L-isoleucine [extracellular] -> H+ [cytoplasm] + L-isoleucine [cytoplasm] + flux forward coupling for R_ILEt2r [cytoplasm] + fwd efficiency ILEt2r_iso5_enzyme [cytoplasm]. L-isoleucine transport (iso5), encoded by GAP1. MetaNetX MNXR100822.
- H+ [extracellular] + myo-inositol [extracellular] -> H+ [cytoplasm] + myo-inositol [cytoplasm] + flux forward coupling for R_INSTt2 [cytoplasm] + fwd efficiency INSTt2_iso1_enzyme [cytoplasm]. inositol transport (iso1), encoded by ITR1. MetaNetX MNXR100841.
- H+ [extracellular] + myo-inositol [extracellular] -> H+ [cytoplasm] + myo-inositol [cytoplasm] + flux forward coupling for R_INSTt2 [cytoplasm] + fwd efficiency INSTt2_iso2_enzyme [cytoplasm]. inositol transport (iso2), encoded by ITR2. MetaNetX MNXR100841.
- H+ [extracellular] + L-leucine [extracellular] -> H+ [cytoplasm] + L-leucine [cytoplasm] + flux forward coupling for R_LEUt2r [cytoplasm] + fwd efficiency LEUt2r_iso1_enzyme [cytoplasm]. L-leucine transport (iso1), encoded by BAP2. MetaNetX MNXR101055.
- H+ [extracellular] + L-leucine [extracellular] -> H+ [cytoplasm] + L-leucine [cytoplasm] + flux forward coupling for R_LEUt2r [cytoplasm] + fwd efficiency LEUt2r_iso2_enzyme [cytoplasm]. L-leucine transport (iso2), encoded by TAT1. MetaNetX MNXR101055.
- H+ [extracellular] + L-leucine [extracellular] -> H+ [cytoplasm] + L-leucine [cytoplasm] + flux forward coupling for R_LEUt2r [cytoplasm] + fwd efficiency LEUt2r_iso3_enzyme [cytoplasm]. L-leucine transport (iso3), encoded by AGP1. MetaNetX MNXR101055.
- H+ [extracellular] + L-leucine [extracellular] -> H+ [cytoplasm] + L-leucine [cytoplasm] + flux forward coupling for R_LEUt2r [cytoplasm] + fwd efficiency LEUt2r_iso4_enzyme [cytoplasm]. L-leucine transport (iso4), encoded by BAP3. MetaNetX MNXR101055.
- H+ [extracellular] + L-leucine [extracellular] -> H+ [cytoplasm] + L-leucine [cytoplasm] + flux forward coupling for R_LEUt2r [cytoplasm] + fwd efficiency LEUt2r_iso5_enzyme [cytoplasm]. L-leucine transport (iso5), encoded by GNP1. MetaNetX MNXR101055.
- H+ [extracellular] + L-leucine [extracellular] -> H+ [cytoplasm] + L-leucine [cytoplasm] + flux forward coupling for R_LEUt2r [cytoplasm] + fwd efficiency LEUt2r_iso6_enzyme [cytoplasm]. L-leucine transport (iso6), encoded by GAP1. MetaNetX MNXR101055.
- H+ [extracellular] + L-lysine [extracellular] -> H+ [cytoplasm] + L-lysine [cytoplasm] + flux forward coupling for R_LYSt2r [cytoplasm] + fwd efficiency LYSt2r_iso1_enzyme [cytoplasm]. L-lysine transport (iso1), encoded by HIP1. MetaNetX MNXR101266.
- H+ [extracellular] + L-lysine [extracellular] -> H+ [cytoplasm] + L-lysine [cytoplasm] + flux forward coupling for R_LYSt2r [cytoplasm] + fwd efficiency LYSt2r_iso2_enzyme [cytoplasm]. L-lysine transport (iso2), encoded by GAP1. MetaNetX MNXR101266.
- H+ [extracellular] + L-lysine [extracellular] -> H+ [cytoplasm] + L-lysine [cytoplasm] + flux forward coupling for R_LYSt2r [cytoplasm] + fwd efficiency LYSt2r_iso3_enzyme [cytoplasm]. L-lysine transport (iso3), encoded by LYP1. MetaNetX MNXR101266.
- H+ [extracellular] + maltose [extracellular] -> H+ [cytoplasm] + maltose [cytoplasm] + flux forward coupling for R_MALTt2 [cytoplasm] + fwd efficiency MALTt2_iso1_enzyme [cytoplasm]. maltose transport (iso1), encoded by MAL31. PMID 7483839. MetaNetX MNXR101365.
- H+ [extracellular] + maltose [extracellular] -> H+ [cytoplasm] + maltose [cytoplasm] + flux forward coupling for R_MALTt2 [cytoplasm] + fwd efficiency MALTt2_iso2_enzyme [cytoplasm]. maltose transport (iso2), encoded by MPH2. PMID 7483839. MetaNetX MNXR101365.
- H+ [extracellular] + maltose [extracellular] -> H+ [cytoplasm] + maltose [cytoplasm] + flux forward coupling for R_MALTt2 [cytoplasm] + fwd efficiency MALTt2_iso3_enzyme [cytoplasm]. maltose transport (iso3), encoded by MAL11. PMID 7483839. MetaNetX MNXR101365.
- H+ [extracellular] + maltose [extracellular] -> H+ [cytoplasm] + maltose [cytoplasm] + flux forward coupling for R_MALTt2 [cytoplasm] + fwd efficiency MALTt2_iso4_enzyme [cytoplasm]. maltose transport (iso4), encoded by MPH3. PMID 7483839. MetaNetX MNXR101365.
- D-mannose [extracellular] + H+ [extracellular] -> D-mannose [cytoplasm] + H+ [cytoplasm] + flux forward coupling for R_MANt2 [cytoplasm] + fwd efficiency MANt2_iso1_enzyme [cytoplasm]. D-mannose transport (iso1), encoded by HXT15. MetaNetX MNXR101403.
- D-mannose [extracellular] + H+ [extracellular] -> D-mannose [cytoplasm] + H+ [cytoplasm] + flux forward coupling for R_MANt2 [cytoplasm] + fwd efficiency MANt2_iso2_enzyme [cytoplasm]. D-mannose transport (iso2), encoded by HXT7. MetaNetX MNXR101403.
- D-mannose [extracellular] + H+ [extracellular] -> D-mannose [cytoplasm] + H+ [cytoplasm] + flux forward coupling for R_MANt2 [cytoplasm] + fwd efficiency MANt2_iso3_enzyme [cytoplasm]. D-mannose transport (iso3), encoded by HXT6. MetaNetX MNXR101403.
- D-mannose [extracellular] + H+ [extracellular] -> D-mannose [cytoplasm] + H+ [cytoplasm] + flux forward coupling for R_MANt2 [cytoplasm] + fwd efficiency MANt2_iso4_enzyme [cytoplasm]. D-mannose transport (iso4), encoded by HXT3. MetaNetX MNXR101403.
- D-mannose [extracellular] + H+ [extracellular] -> D-mannose [cytoplasm] + H+ [cytoplasm] + flux forward coupling for R_MANt2 [cytoplasm] + fwd efficiency MANt2_iso5_enzyme [cytoplasm]. D-mannose transport (iso5), encoded by HXT13. MetaNetX MNXR101403.
- D-mannose [extracellular] + H+ [extracellular] -> D-mannose [cytoplasm] + H+ [cytoplasm] + flux forward coupling for R_MANt2 [cytoplasm] + fwd efficiency MANt2_iso6_enzyme [cytoplasm]. D-mannose transport (iso6), encoded by HXT10. MetaNetX MNXR101403.
- D-mannose [extracellular] + H+ [extracellular] -> D-mannose [cytoplasm] + H+ [cytoplasm] + flux forward coupling for R_MANt2 [cytoplasm] + fwd efficiency MANt2_iso7_enzyme [cytoplasm]. D-mannose transport (iso7), encoded by HXT1. MetaNetX MNXR101403.
- D-mannose [extracellular] + H+ [extracellular] -> D-mannose [cytoplasm] + H+ [cytoplasm] + flux forward coupling for R_MANt2 [cytoplasm] + fwd efficiency MANt2_iso8_enzyme [cytoplasm]. D-mannose transport (iso8), encoded by HXT5. MetaNetX MNXR101403.
- D-mannose [extracellular] + H+ [extracellular] -> D-mannose [cytoplasm] + H+ [cytoplasm] + flux forward coupling for R_MANt2 [cytoplasm] + fwd efficiency MANt2_iso9_enzyme [cytoplasm]. D-mannose transport (iso9), encoded by HXT8. MetaNetX MNXR101403.
- D-mannose [extracellular] + H+ [extracellular] -> D-mannose [cytoplasm] + H+ [cytoplasm] + flux forward coupling for R_MANt2 [cytoplasm] + fwd efficiency MANt2_iso10_enzyme [cytoplasm]. D-mannose transport (iso10), encoded by HXT9. MetaNetX MNXR101403.
- D-mannose [extracellular] + H+ [extracellular] -> D-mannose [cytoplasm] + H+ [cytoplasm] + flux forward coupling for R_MANt2 [cytoplasm] + fwd efficiency MANt2_iso11_enzyme [cytoplasm]. D-mannose transport (iso11), encoded by HXT16. MetaNetX MNXR101403.
- D-mannose [extracellular] + H+ [extracellular] -> D-mannose [cytoplasm] + H+ [cytoplasm] + flux forward coupling for R_MANt2 [cytoplasm] + fwd efficiency MANt2_iso12_enzyme [cytoplasm]. D-mannose transport (iso12), encoded by HXT17. MetaNetX MNXR101403.
- D-mannose [extracellular] + H+ [extracellular] -> D-mannose [cytoplasm] + H+ [cytoplasm] + flux forward coupling for R_MANt2 [cytoplasm] + fwd efficiency MANt2_iso13_enzyme [cytoplasm]. D-mannose transport (iso13), encoded by HXT11. MetaNetX MNXR101403.
- H+ [extracellular] + L-methionine [extracellular] -> H+ [cytoplasm] + L-methionine [cytoplasm] + flux forward coupling for R_METt2r [cytoplasm] + fwd efficiency METt2r_iso1_enzyme [cytoplasm]. L-methionine transport (iso1), encoded by BAP2. MetaNetX MNXR101490.
- H+ [extracellular] + L-methionine [extracellular] -> H+ [cytoplasm] + L-methionine [cytoplasm] + flux forward coupling for R_METt2r [cytoplasm] + fwd efficiency METt2r_iso2_enzyme [cytoplasm]. L-methionine transport (iso2), encoded by AGP1. MetaNetX MNXR101490.
- H+ [extracellular] + L-methionine [extracellular] -> H+ [cytoplasm] + L-methionine [cytoplasm] + flux forward coupling for R_METt2r [cytoplasm] + fwd efficiency METt2r_iso3_enzyme [cytoplasm]. L-methionine transport (iso3), encoded by BAP3. MetaNetX MNXR101490.
- H+ [extracellular] + L-methionine [extracellular] -> H+ [cytoplasm] + L-methionine [cytoplasm] + flux forward coupling for R_METt2r [cytoplasm] + fwd efficiency METt2r_iso4_enzyme [cytoplasm]. L-methionine transport (iso4), encoded by GNP1. MetaNetX MNXR101490.
- H+ [extracellular] + L-methionine [extracellular] -> H+ [cytoplasm] + L-methionine [cytoplasm] + flux forward coupling for R_METt2r [cytoplasm] + fwd efficiency METt2r_iso5_enzyme [cytoplasm]. L-methionine transport (iso5), encoded by MUP1. MetaNetX MNXR101490.
- H+ [extracellular] + L-methionine [extracellular] -> H+ [cytoplasm] + L-methionine [cytoplasm] + flux forward coupling for R_METt2r [cytoplasm] + fwd efficiency METt2r_iso6_enzyme [cytoplasm]. L-methionine transport (iso6), encoded by MUP3. MetaNetX MNXR101490.
- H+ [extracellular] + L-methionine [extracellular] -> H+ [cytoplasm] + L-methionine [cytoplasm] + flux forward coupling for R_METt2r [cytoplasm] + fwd efficiency METt2r_iso7_enzyme [cytoplasm]. L-methionine transport (iso7), encoded by GAP1. MetaNetX MNXR101490.
- ATP [cytoplasm] + H2O [cytoplasm] + sodium [cytoplasm] -> ADP [cytoplasm] + H+ [cytoplasm] + phosphate [cytoplasm] + sodium [extracellular] + fwd efficiency NAabcO_iso1_enzyme [cytoplasm]. Sodium transport ATPase 5 (EC 3.6.3.7) (iso1), encoded by ENA5.
- ATP [cytoplasm] + H2O [cytoplasm] + sodium [cytoplasm] -> ADP [cytoplasm] + H+ [cytoplasm] + phosphate [cytoplasm] + sodium [extracellular] + fwd efficiency NAabcO_iso2_enzyme [cytoplasm]. Sodium transport ATPase 5 (EC 3.6.3.7) (iso2), encoded by ENA2.
- ATP [cytoplasm] + H2O [cytoplasm] + sodium [cytoplasm] -> ADP [cytoplasm] + H+ [cytoplasm] + phosphate [cytoplasm] + sodium [extracellular] + fwd efficiency NAabcO_iso3_enzyme [cytoplasm]. Sodium transport ATPase 5 (EC 3.6.3.7) (iso3), encoded by ENA1.
- H+ [extracellular] + sodium [cytoplasm] + rev efficiency NAt3_1_iso1_enzyme [cytoplasm] <-> H+ [cytoplasm] + sodium [extracellular] + fwd efficiency NAt3_1_iso1_enzyme [cytoplasm]. sodium proton antiporter (iso1), encoded by NHX1.
- H+ [extracellular] + sodium [cytoplasm] + rev efficiency NAt3_1_iso2_enzyme [cytoplasm] <-> H+ [cytoplasm] + sodium [extracellular] + fwd efficiency NAt3_1_iso2_enzyme [cytoplasm]. sodium proton antiporter (iso2), encoded by NHA1.
- ammonium [extracellular] -> ammonium [cytoplasm] + flux forward coupling for R_NH4t [cytoplasm] + fwd efficiency NH4t_iso1_enzyme [cytoplasm]. ammonia transport (iso1), encoded by ATO3. PMID 12966084. MetaNetX MNXR101950.
- ammonium [extracellular] -> ammonium [cytoplasm] + flux forward coupling for R_NH4t [cytoplasm] + fwd efficiency NH4t_iso2_enzyme [cytoplasm]. ammonia transport (iso2), encoded by MEP1. PMID 12966084. MetaNetX MNXR101950.
- ammonium [extracellular] -> ammonium [cytoplasm] + flux forward coupling for R_NH4t [cytoplasm] + fwd efficiency NH4t_iso3_enzyme [cytoplasm]. ammonia transport (iso3), encoded by MEP2. PMID 12966084. MetaNetX MNXR101950.
- ammonium [extracellular] -> ammonium [cytoplasm] + flux forward coupling for R_NH4t [cytoplasm] + fwd efficiency NH4t_iso4_enzyme [cytoplasm]. ammonia transport (iso4), encoded by MEP3. PMID 12966084. MetaNetX MNXR101950.
- H+ [extracellular] + L-phenylalanine [extracellular] -> H+ [cytoplasm] + L-phenylalanine [cytoplasm] + flux forward coupling for R_PHEt2r [cytoplasm] + fwd efficiency PHEt2r_iso1_enzyme [cytoplasm]. L-phenylalanine transport (iso1), encoded by BAP2. MetaNetX MNXR102635.
- H+ [extracellular] + L-phenylalanine [extracellular] -> H+ [cytoplasm] + L-phenylalanine [cytoplasm] + flux forward coupling for R_PHEt2r [cytoplasm] + fwd efficiency PHEt2r_iso2_enzyme [cytoplasm]. L-phenylalanine transport (iso2), encoded by AGP1. MetaNetX MNXR102635.
- H+ [extracellular] + L-phenylalanine [extracellular] -> H+ [cytoplasm] + L-phenylalanine [cytoplasm] + flux forward coupling for R_PHEt2r [cytoplasm] + fwd efficiency PHEt2r_iso3_enzyme [cytoplasm]. L-phenylalanine transport (iso3), encoded by BAP3. MetaNetX MNXR102635.
- H+ [extracellular] + L-phenylalanine [extracellular] -> H+ [cytoplasm] + L-phenylalanine [cytoplasm] + flux forward coupling for R_PHEt2r [cytoplasm] + fwd efficiency PHEt2r_iso4_enzyme [cytoplasm]. L-phenylalanine transport (iso4), encoded by GAP1. MetaNetX MNXR102635.
- H+ [extracellular] + L-phenylalanine [extracellular] -> H+ [cytoplasm] + L-phenylalanine [cytoplasm] + flux forward coupling for R_PHEt2r [cytoplasm] + fwd efficiency PHEt2r_iso5_enzyme [cytoplasm]. L-phenylalanine transport (iso5), encoded by TAT2. MetaNetX MNXR102635.
- H+ [extracellular] + phosphate [extracellular] -> H+ [cytoplasm] + phosphate [cytoplasm] + flux forward coupling for R_PIt2r [cytoplasm] + fwd efficiency PIt2r_iso1_enzyme [cytoplasm]. phosphate transport (iso1), encoded by GIT1. MetaNetX MNXR102872.
- H+ [extracellular] + phosphate [extracellular] -> H+ [cytoplasm] + phosphate [cytoplasm] + flux forward coupling for R_PIt2r [cytoplasm] + fwd efficiency PIt2r_iso2_enzyme [cytoplasm]. phosphate transport (iso2), encoded by PHO84. MetaNetX MNXR102872.
- H+ [extracellular] + L-proline [extracellular] -> H+ [cytoplasm] + L-proline [cytoplasm] + flux forward coupling for R_PROt2r [cytoplasm] + fwd efficiency PROt2r_iso1_enzyme [cytoplasm]. L-proline transport (iso1), encoded by CAN1. MetaNetX MNXR103211.
- H+ [extracellular] + L-proline [extracellular] -> H+ [cytoplasm] + L-proline [cytoplasm] + flux forward coupling for R_PROt2r [cytoplasm] + fwd efficiency PROt2r_iso2_enzyme [cytoplasm]. L-proline transport (iso2), encoded by GAP1. MetaNetX MNXR103211.
- H+ [extracellular] + L-proline [extracellular] -> H+ [cytoplasm] + L-proline [cytoplasm] + flux forward coupling for R_PROt2r [cytoplasm] + fwd efficiency PROt2r_iso3_enzyme [cytoplasm]. L-proline transport (iso3), encoded by PUT4. MetaNetX MNXR103211.
- H+ [extracellular] + putrescine [cytoplasm] + flux forward coupling for R_PTRCt3i [cytoplasm] + fwd efficiency PTRCt3i_iso1_enzyme [cytoplasm] -> H+ [cytoplasm] + putrescine [extracellular]. putrescine transport (iso1), encoded by TPO1. PMID 9920864. MetaNetX MNXR103341.
- H+ [extracellular] + putrescine [cytoplasm] + flux forward coupling for R_PTRCt3i [cytoplasm] + fwd efficiency PTRCt3i_iso2_enzyme [cytoplasm] -> H+ [cytoplasm] + putrescine [extracellular]. putrescine transport (iso2), encoded by TPO4. PMID 9920864. MetaNetX MNXR103341.
- D-ribose [extracellular] -> D-ribose [cytoplasm] + flux forward coupling for R_RIBt [cytoplasm] + fwd efficiency RIBt_iso1_enzyme [cytoplasm]. ribose transporter (iso1), encoded by HXT7. MetaNetX MNXR104036.
- D-ribose [extracellular] -> D-ribose [cytoplasm] + flux forward coupling for R_RIBt [cytoplasm] + fwd efficiency RIBt_iso2_enzyme [cytoplasm]. ribose transporter (iso2), encoded by HXT4. MetaNetX MNXR104036.
- H+ [extracellular] + L-serine [extracellular] -> H+ [cytoplasm] + L-serine [cytoplasm] + flux forward coupling for R_SERt2r [cytoplasm] + fwd efficiency SERt2r_iso1_enzyme [cytoplasm]. L-serine transport (iso1), encoded by AGP1. MetaNetX MNXR104352.
- H+ [extracellular] + L-serine [extracellular] -> H+ [cytoplasm] + L-serine [cytoplasm] + flux forward coupling for R_SERt2r [cytoplasm] + fwd efficiency SERt2r_iso2_enzyme [cytoplasm]. L-serine transport (iso2), encoded by TMS1. MetaNetX MNXR104352.
- H+ [extracellular] + L-serine [extracellular] -> H+ [cytoplasm] + L-serine [cytoplasm] + flux forward coupling for R_SERt2r [cytoplasm] + fwd efficiency SERt2r_iso3_enzyme [cytoplasm]. L-serine transport (iso3), encoded by GNP1. MetaNetX MNXR104352.
- H+ [extracellular] + L-serine [extracellular] -> H+ [cytoplasm] + L-serine [cytoplasm] + flux forward coupling for R_SERt2r [cytoplasm] + fwd efficiency SERt2r_iso4_enzyme [cytoplasm]. L-serine transport (iso4), encoded by AGP3. MetaNetX MNXR104352.
- H+ [extracellular] + L-serine [extracellular] -> H+ [cytoplasm] + L-serine [cytoplasm] + flux forward coupling for R_SERt2r [cytoplasm] + fwd efficiency SERt2r_iso5_enzyme [cytoplasm]. L-serine transport (iso5), encoded by GAP1. MetaNetX MNXR104352.
- H+ [extracellular] + L-serine [extracellular] -> H+ [cytoplasm] + L-serine [cytoplasm] + flux forward coupling for R_SERt2r [cytoplasm] + fwd efficiency SERt2r_iso6_enzyme [cytoplasm]. L-serine transport (iso6), encoded by DIP5. MetaNetX MNXR104352.
- sulphate [extracellular] -> sulphate [cytoplasm] + fwd efficiency SO4ti_iso1_enzyme [cytoplasm]. sulfate uniport (iso1), encoded by SUL1. MetaNetX MNXR104469.
- sulphate [extracellular] -> sulphate [cytoplasm] + fwd efficiency SO4ti_iso2_enzyme [cytoplasm]. sulfate uniport (iso2), encoded by SUL2. MetaNetX MNXR104469.
- H+ [extracellular] + spermidine [cytoplasm] + flux forward coupling for R_SPMDt3i [cytoplasm] + fwd efficiency SPMDt3i_iso1_enzyme [cytoplasm] -> H+ [cytoplasm] + spermidine [extracellular]. spermidine transport (iso1), encoded by AGP2. PMID 17218313, 9920864. MetaNetX MNXR104497.
- H+ [extracellular] + spermidine [cytoplasm] + flux forward coupling for R_SPMDt3i [cytoplasm] + fwd efficiency SPMDt3i_iso2_enzyme [cytoplasm] -> H+ [cytoplasm] + spermidine [extracellular]. spermidine transport (iso2), encoded by DUR3. PMID 17218313, 9920864. MetaNetX MNXR104497.
- H+ [extracellular] + spermidine [cytoplasm] + flux forward coupling for R_SPMDt3i [cytoplasm] + fwd efficiency SPMDt3i_iso3_enzyme [cytoplasm] -> H+ [cytoplasm] + spermidine [extracellular]. spermidine transport (iso3), encoded by GAP1. PMID 17218313, 9920864. MetaNetX MNXR104497.
- H+ [extracellular] + spermidine [cytoplasm] + flux forward coupling for R_SPMDt3i [cytoplasm] + fwd efficiency SPMDt3i_iso4_enzyme [cytoplasm] -> H+ [cytoplasm] + spermidine [extracellular]. spermidine transport (iso4), encoded by TPO1. PMID 17218313, 9920864. MetaNetX MNXR104497.
- H+ [extracellular] + spermidine [cytoplasm] + flux forward coupling for R_SPMDt3i [cytoplasm] + fwd efficiency SPMDt3i_iso5_enzyme [cytoplasm] -> H+ [cytoplasm] + spermidine [extracellular]. spermidine transport (iso5), encoded by TPO4. PMID 17218313, 9920864. MetaNetX MNXR104497.
- H+ [extracellular] + spermidine [cytoplasm] + flux forward coupling for R_SPMDt3i [cytoplasm] + fwd efficiency SPMDt3i_iso6_enzyme [cytoplasm] -> H+ [cytoplasm] + spermidine [extracellular]. spermidine transport (iso6), encoded by SAM3. PMID 17218313, 9920864. MetaNetX MNXR104497.
- H+ [extracellular] + thiamine [extracellular] -> H+ [cytoplasm] + thiamine [cytoplasm] + flux forward coupling for R_THMt2 [cytoplasm] + fwd efficiency THMt2_iso1_enzyme [cytoplasm]. thiamine transport (iso1), encoded by THI7. MetaNetX MNXR138863.
- H+ [extracellular] + thiamine [extracellular] -> H+ [cytoplasm] + thiamine [cytoplasm] + flux forward coupling for R_THMt2 [cytoplasm] + fwd efficiency THMt2_iso2_enzyme [cytoplasm]. thiamine transport (iso2), encoded by NRT1. MetaNetX MNXR138863.
- H+ [extracellular] + thiamine [extracellular] -> H+ [cytoplasm] + thiamine [cytoplasm] + flux forward coupling for R_THMt2 [cytoplasm] + fwd efficiency THMt2_iso3_enzyme [cytoplasm]. thiamine transport (iso3), encoded by THI72. MetaNetX MNXR138863.
- H+ [extracellular] + L-threonine [extracellular] -> H+ [cytoplasm] + L-threonine [cytoplasm] + flux forward coupling for R_THRt2r [cytoplasm] + fwd efficiency THRt2r_iso1_enzyme [cytoplasm]. L-threonine transport (iso1), encoded by AGP1. PMID 9489675. MetaNetX MNXR104850.
- H+ [extracellular] + L-threonine [extracellular] -> H+ [cytoplasm] + L-threonine [cytoplasm] + flux forward coupling for R_THRt2r [cytoplasm] + fwd efficiency THRt2r_iso2_enzyme [cytoplasm]. L-threonine transport (iso2), encoded by GNP1. PMID 9489675. MetaNetX MNXR104850.
- H+ [extracellular] + L-threonine [extracellular] -> H+ [cytoplasm] + L-threonine [cytoplasm] + flux forward coupling for R_THRt2r [cytoplasm] + fwd efficiency THRt2r_iso3_enzyme [cytoplasm]. L-threonine transport (iso3), encoded by GAP1. PMID 9489675. MetaNetX MNXR104850.
- H+ [extracellular] + L-tryptophan [extracellular] -> H+ [cytoplasm] + L-tryptophan [cytoplasm] + flux forward coupling for R_TRPt2r [cytoplasm] + fwd efficiency TRPt2r_iso1_enzyme [cytoplasm]. L-tryptophan transport (iso1), encoded by BAP2. PMID 9573211. MetaNetX MNXR104950.
- H+ [extracellular] + L-tryptophan [extracellular] -> H+ [cytoplasm] + L-tryptophan [cytoplasm] + flux forward coupling for R_TRPt2r [cytoplasm] + fwd efficiency TRPt2r_iso2_enzyme [cytoplasm]. L-tryptophan transport (iso2), encoded by TAT1. PMID 9573211. MetaNetX MNXR104950.
- H+ [extracellular] + L-tryptophan [extracellular] -> H+ [cytoplasm] + L-tryptophan [cytoplasm] + flux forward coupling for R_TRPt2r [cytoplasm] + fwd efficiency TRPt2r_iso3_enzyme [cytoplasm]. L-tryptophan transport (iso3), encoded by BAP3. PMID 9573211. MetaNetX MNXR104950.